One subsystem of AGORA2 Salmonella enterica subsp enterica serovar Agona str 63 H 87, a genome-scale metabolic model of Salmonella enterica subsp enterica serovar Agona str 63 H 87, version 2.01: 28 reactions and 52 genes.

reaction | equation | compartment | EC | gene rule | PMID
arabinose-5-phosphate isomerase | D-ribulose 5-phosphate(2-) <-> D-Arabinose 5-phosphate | cytosol | 5.3.1.13 | SA63_RS01410 or (SA63_RS21960 or SA63_RS25340) | -
altronate hydrolase | D-Altronate -> 2-Dehydro-3-deoxy-D-gluconate + H2O | cytosol | 4.2.1.7 | SA63_RS07980 | -
2-dehydro-3-deoxygluconokinase | 2-Dehydro-3-deoxy-D-gluconate + ATP -> 2-Dehydro-3-deoxy-D-gluconate 6-phosphate + ADP + H+ | cytosol | 2.7.1.178, 2.7.1.45 | SA63_RS20980 | -
2-deoxy-D-gluconate 3-dehydrogenase | 2-Dehydro-3-deoxy-D-gluconate + NAD+ <-> 2,5-Diketo-3-deoxy-D-gluconate + H+ + NADH | cytosol | - | SA63_RS21965 or WP_000602491.1 | -
L-arabinose isomerase | L-arabinose <-> L-Ribulose | cytosol | 5.3.1.4 | (WP_000151705.1 or SA63_RS11815) or (WP_001170625.1 or SA63_RS19690 or SA63_RS16825 or SA63_RS16380 or SA63_RS16930) | -
2-deoxy-D-gluconate 3-dehydrogenase | 2-Deoxy-D-gluconate + NAD+ <-> 3-Dehydro-2-deoxy-D-gluconate + H+ + NADH | cytosol | - | SA63_RS21965 or WP_000602491.1 | -
D ribose aldose ketose isomerase | D-ribose <-> D-ribulose | cytosol | - | SA63_RS06645 | -
L-Galactono-1,4-lactone:oxygen 3-oxidoreductase | L-Galactono-1,4-lactone + O2 <-> L-ascorbate + Hydrogen peroxide + H+ | cytosol | - | WP_000853982.1 | -
D-Gluconate:NAD+ 5-oxidoreductase | D-gluconate + NAD+ <-> 5-Dehydro-D-gluconate + H+ + NADH | cytosol | - | WP_000998688.1 or WP_000125688.1 | -
D-Galactono-1,4-lactone hydroxyacylhydrolase | gamma-D-Galactonolactone + H2O <-> D-Galactonate + H+ | cytosol | - | WP_000560527.1 | -
ATP:D-galacturonate 1-phosphotransferase | ATP + D-Galacturonate <-> ADP + D-Galacturonate 1-phosphate | cytosol | - | WP_000132082.1 | -
glucuronate isomerase (D-glucuronate) | D-glucuronate <-> D-Fructuronate | cytosol | 5.3.1.12 | SA63_RS03665 or WP_000190182.1 | -
Mannonate oxidoreductase | D-Mannonate + NAD+ <-> D-Fructuronate + H+ + NADH | cytosol | 1.1.1.57 | (SA63_RS03350 or WP_001181241.1 or SA63_RS03660 or SA63_RS07790) or (WP_000437132.1 or WP_000379532.1) | -
glucuronate isomerase (D-galacturonate) | D-Galacturonate <-> D-Tagaturonate | cytosol | 5.3.1.12 | WP_000190182.1 or SA63_RS03665 | -
3-keto-L-gulonate 6-phosphate decarboxylase | 3-keto-L-gulonate-6-phosphate + H+ -> CO2 + L-Xylulose 5-phosphate | cytosol | 4.1.1.85 | SA63_RS13685 | -
L-ribulose-5-phosphate 3-epimerase | L-Ribulose 5-phosphate <-> L-Xylulose 5-phosphate | cytosol | 5.1.3.22, 5.-.-.- | 1265619.3.2820_37.peg or 1265619.3.4745_38.peg | -
lacaldehyde reductase (R-propane-1,2-diol forming) | H+ + (R)-lactaldehyde + NADH <-> (R)-propane-1,2-diol + NAD+ | cytosol | 1.1.1.77 | WP_000013562.1 or SA63_RS18210 or WP_000009261.1 | -
Lacaldehyde reductase (R-propane-1,2-diol forming), NADPH | H+ + (R)-lactaldehyde + NADPH <-> (R)-propane-1,2-diol + NADP+ | cytosol | 1.1.1.21 | SA63_RS16665 | -
D-mannonate hydrolyase | D-Mannonate -> 2-Dehydro-3-deoxy-D-gluconate + H2O | cytosol | 4.2.1.8 | SA63_RS03655 or WP_000815487.1 | -
ATP:D-ribulose-5-phosphate 1-phosphotransferase | ATP + D-ribulose 5-phosphate(2-) <-> ADP + H+ + D-Ribulose 1,5-bisphosphate | cytosol | 2.7.1.19 | WP_001274690.1 or SA63_RS08915 | -
L-ribulose-phosphate 4-epimerase | L-Ribulose 5-phosphate <-> D-xylulose 5-phosphate(2-) | cytosol | 5.1.3.4 | WP_000893168.1 or WP_000888680.1 or SA63_RS11820 | -
Rhamnulokinase | ATP + L-xylulose <-> ADP + H+ + L-Xylulose 1-phosphate | cytosol | 2.7.1.5 | WP_000143953.1 or SA63_RS19295 | -
UDP galactose:undecaprenyl-phosphate galactose phosphotransferase | Undecaprenyl phosphate + UDP-D-galactose(2-) <-> alpha-D-Galactosyl-diphosphoundecaprenol + UMP | cytosol | - | SA63_RS16815 | -
UDP-glucose 4,6-hydro-lyase (UDP-4-dehydro-6-deoxy-D-glucose-forming) | UDPglucose <-> H2O + UDP-4-dehydro-6-deoxy-D-glucose | cytosol | - | WP_000815487.1 or SA63_RS03655 | -
UDPglucoseNAD+ oxidoreductase | H2O + 2 NAD+ + UDPglucose <-> 3 H+ + 2 NADH + UDP-D-glucuronate | cytosol | 1.1.1.22 | WP_000704825.1 or SA63_RS16805 | -
xylose isomerase | aldehydo-D-xylose <-> D-xylulose | cytosol | 5.3.1.5 | (SA63_RS11955 or WP_001149561.1) or (SA63_RS18405 or WP_000790027.1) | -
3-Dehydro-L-gulonate:NAD+ 2-oxidoreductase | 3-dehydro-L-gulonate + NADP+ <-> (4R,5S)-4,5,6-trihydroxy-2,3-dioxohexanoate + H+ + NADPH | cytosol | 1.1.1.130 | SA63_RS11995 or SA63_RS11995 | -
2,3 dioxo-L-gulonate reductase | (4R,5S)-4,5,6-trihydroxy-2,3-dioxohexanoate + H+ + NADH -> 3-dehydro-L-gulonate + NAD+ | cytosol | 1.1.1.- | SA63_RS11995 or SA63_RS11995 | -

Subsystem: Pentose and glucuronate interconversions